phaeogem Ectocarpus sp6 SP: guanosine deoxyribonucleotides de novo biosynthesis II
Organism: Ectocarpus
3 reactions and 32 genes.

1. GDPREDUCT-RXN
   GDP + a reduced thioredoxin => dGDP + an oxidized thioredoxin + H2O  (cytosol)
   Genes: (Ecto_sp6_S_contig3_8930_1) or (Ecto_sp6_S_contig1_346_1) or (Ecto_sp6_S_contig156_4314_1 and Ecto_sp6_S_contig192_5638_1) or (Ecto_sp6_S_contig40_11766_1) or (Ecto_sp6_S_contig18_5259_1) or (Ecto_sp6_S_contig133_3026_1) or (Ecto_sp6_S_contig58_14373_1) or (Ecto_sp6_S_contig129_2593_1) or (Ecto_sp6_S_contig34_10221_1 and Ecto_sp6_S_contig3_8930_1 and Ecto_sp6_S_contig133_3073_1 and Ecto_sp6_S_contig161_4648_1) or (Ecto_sp6_S_contig6_14703_1) or (Ecto_sp6_S_contig129_2593_1 and Ecto_sp6_S_contig40_11766_1) or (Ecto_sp6_S_contig129_2594_1) or (Ecto_sp6_S_contig133_3073_1) or (Ecto_sp6_S_contig156_4314_1) or (Ecto_sp6_S_contig34_10221_1 and Ecto_sp6_S_contig133_3073_1 and Ecto_sp6_S_contig161_4648_1) or (Ecto_sp6_S_contig399_11213_1) or (Ecto_sp6_S_contig1_345_1)

2. nucleoside diphosphate kinase
   ATP + dGDP => ADP + dGTP  (cytosol)
   Genes: (Ecto_sp6_S_contig31_9544_1) or (Ecto_sp6_S_contig21_6665_1) or (Ecto_sp6_S_contig66_15509_1) or (Ecto_sp6_S_contig28_8435_1) or (Ecto_sp6_S_contig13_2728_1) or (Ecto_sp6_S_contig7_15932_1) or (Ecto_sp6_S_contig18_5243_1) or (Ecto_sp6_S_contig38_10980_1) or (Ecto_sp6_S_contig15_4060_1) or (Ecto_sp6_S_contig16_4586_1) or (Ecto_sp6_S_contig28_8349_1) or (Ecto_sp6_S_contig129_2593_1 and Ecto_sp6_S_contig40_11766_1) or (Ecto_sp6_S_contig41_11929_1) or (Ecto_sp6_S_contig13_2728_1 and Ecto_sp6_S_contig18_5243_1) or (Ecto_sp6_S_contig129_2594_1) or (Ecto_sp6_S_contig1_346_1) or (Ecto_sp6_S_contig7_16010_1) or (Ecto_sp6_S_contig129_2593_1) or (Ecto_sp6_S_contig1_345_1) or (Ecto_sp6_S_contig110_1490_1) or (Ecto_sp6_S_contig13_2698_1) or (Ecto_sp6_S_contig40_11766_1) or (Ecto_sp6_S_contig399_11213_1) or (Ecto_sp6_S_contig133_3026_1) or (Ecto_sp6_S_contig105_983_1)

3. RXN0-748
   GDP + a reduced NrdH glutaredoxin-like protein => dGDP + an oxidized NrdH glutaredoxin-like protein + H2O  (cytosol)
   Genes: (Ecto_sp6_S_contig34_10221_1 and Ecto_sp6_S_contig133_3073_1 and Ecto_sp6_S_contig161_4648_1) or (Ecto_sp6_S_contig129_2593_1) or (Ecto_sp6_S_contig3_8930_1) or (Ecto_sp6_S_contig156_4314_1 and Ecto_sp6_S_contig192_5638_1) or (Ecto_sp6_S_contig18_5259_1) or (Ecto_sp6_S_contig6_14703_1) or (Ecto_sp6_S_contig1_346_1) or (Ecto_sp6_S_contig34_10221_1 and Ecto_sp6_S_contig3_8930_1 and Ecto_sp6_S_contig133_3073_1 and Ecto_sp6_S_contig161_4648_1) or (Ecto_sp6_S_contig129_2593_1 and Ecto_sp6_S_contig40_11766_1) or (Ecto_sp6_S_contig58_14373_1)